One subsystem of Path2Models BMID000000142617, a genome-scale metabolic model of Roseburia intestinalis M50/1: 14 reactions and 10 genes.
The model assigns no subsystems; reactions are grouped by the KEGG pathway of their KEGG reaction, so a group may be only a fragment of its pathway. Arrows are two-way because the pipeline did not curate directions.

reaction | equation | compartment | EC | gene rule | PMID
Acetyl-CoA:acetyl-CoA C-acetyltransferase | CoA + acetoacetyl-CoA(4-) <-> 2 acetyl-CoA(4-) | intracellular | 2.3.1.16, 2.3.1.9 | ROI_30650 | -
1-Deoxy-D-xylulose-5-phosphate pyruvate-lyase (carboxylating) | H(+) + pyruvate + D-glyceraldehyde 3-phosphate <-> CO(2) + 1-deoxy-D-xylulose 5-phosphate(2-) | intracellular | 2.2.1.7 | ROI_25080 | -
1-Deoxy-D-xylulose-5-phosphate isomeroreductase | H(+) + NADPH + 1-deoxy-D-xylulose 5-phosphate(2-) <-> 2-C-methyl-D-erythritol 4-phosphate(2-) + NADP(+) | intracellular | 1.1.1.267 | ROI_21400 | -
CTP: 2-C-Methyl-D-erythritol 4-phosphate cytidylyltransferase | H(+) + diphosphate(3-) + 4-CDP-2-C-methyl-D-erythritol(2-) <-> H(+) + 2-C-methyl-D-erythritol 4-phosphate(2-) + CTP(3-) | intracellular | 2.7.7.60 | ROI_04790 or ROI_17330 | -
dimethyallyl diphosphate:NADP+ oxidoreductase | Dimethylallyl diphosphate + H2O + NADP(+) <-> H(+) + NADPH + 1-hydroxy-2-methyl-2-(E)-butenyl 4-diphosphate | intracellular | 1.17.1.2 | ROI_21950 | -
R08210 | Dimethylallyl diphosphate + H2O + NAD(+) <-> H(+) + NADH(2-) + 1-hydroxy-2-methyl-2-(E)-butenyl 4-diphosphate | intracellular | 1.17.1.2 | ROI_21950 | -
isopentenyl-diphosphate:NAD(P)+ oxidoreductase | H2O + NADP(+) + Isopentenyl diphosphate <-> H(+) + NADPH + 1-hydroxy-2-methyl-2-(E)-butenyl 4-diphosphate | intracellular | 1.17.1.2 | ROI_21950 | -
isopentenyl-diphosphate:NAD+ oxidoreductase | H2O + NAD(+) + Isopentenyl diphosphate <-> H(+) + NADH(2-) + 1-hydroxy-2-methyl-2-(E)-butenyl 4-diphosphate | intracellular | 1.17.1.2 | ROI_21950 | -
ATP:4-(Cytidine 5'-diphospho)-2-C-methyl-D-erythritol 2-phosphotransferase | H(+) + 4-CDP-2-C-methyl-D-erythritol 2-phosphate + ADP <-> 4-CDP-2-C-methyl-D-erythritol(2-) + ATP | intracellular | 2.7.1.148 | ROI_08510 | -
2-Phospho-4-(cytidine 5'-diphospho)-2-C-methyl-D-erythritol CMP-lyase (cyclizing) | 4-CDP-2-C-methyl-D-erythritol 2-phosphate <-> 2-C-methyl-D-erythritol 2,4-cyclic diphosphate(2-) + CMP | intracellular | 4.6.1.12 | ROI_10200 | -
GPPSYN-RXN | Dimethylallyl diphosphate + Isopentenyl diphosphate <-> Geranyl diphosphate + diphosphate(3-) | intracellular | 2.5.1.1, 2.5.1.10, 2.5.1.29 | ROI_25090 | -
Geranyl-diphosphate:isopentenyl-diphosphate geranyltrans-transferase | Geranyl diphosphate + Isopentenyl diphosphate <-> diphosphate(3-) + Farnesyl diphosphate | intracellular | 2.5.1.1, 2.5.1.10, 2.5.1.29 | ROI_25090 | -
(2E,6E)-farnesyl-diphosphate:isopentenyl-diphosphate cistransferase (adding 8 isopentenyl units) | Farnesyl diphosphate + 8 Isopentenyl diphosphate <-> 8 diphosphate(3-) + Undecaprenyl diphosphate | intracellular | 2.5.1.31 | ROI_21380 | -
trans,trans-Farnesyl-diphosphate:isopentenyl-diphosphate farnesyltranstransferase | Farnesyl diphosphate + Isopentenyl diphosphate <-> diphosphate(3-) + Geranylgeranyl diphosphate | intracellular | 2.5.1.29 | ROI_25090 | -

Subsystem: Terpenoid backbone biosynthesis